Cardiolipin Biosynthesis CL(a-15:0/16:0/i-18:0/i-20:0) (SMP0685664)

Organism: Rattus norvegicus
Category: Metabolite Pathway / Metabolic
Propagated by homology from SMP0235087

Description
Cardiolipin (CL) is an important component of the inner mitochondrial membrane where it constitutes about 20% of the total lipid composition. It is essential for the optimal function of numerous enzymes that are involved in mitochondrial energy metabolism (Wikipedia). Cardiolipin biosynthesis occurs mainly in the mitochondria, but there also exists an alternative synthesis route for CDP-diacylglycerol that takes place in the endoplasmic reticulum. This second route may supplement this pathway. All membrane-localized enzymes are coloured dark green in the image. First, dihydroxyacetone phosphate (or glycerone phosphate) from glycolysis is used by the cytosolic enzyme glycerol-3-phosphate dehydrogenase [NAD(+)] to synthesize sn-glycerol 3-phosphate. Second, the mitochondrial outer membrane enzyme glycerol-3-phosphate acyltransferase esterifies an acyl-group to the sn-1 position of sn-glycerol 3-phosphate to form 1-acyl-sn-glycerol 3-phosphate (lysophosphatidic acid or LPA). Third, the enzyme 1-acyl-sn-glycerol-3-phosphate acyltransferase converts LPA into phosphatidic acid (PA or 1,2-diacyl-sn-glycerol 3-phosphate) by esterifying an acyl-group to the sn-2 position of the glycerol backbone. PA is then transferred to the inner mitochondrial membrane to continue cardiolipin synthesis. Fourth, magnesium-dependent phosphatidate cytidylyltransferase catalyzes the conversion of PA into CDP-diacylglycerol. Fifth, CDP-diacylglycerol--glycerol-3-phosphate 3-phosphatidyltransferase synthesizes phosphatidylglycerophosphate (PGP). Sixth, phosphatidylglycerophosphatase and protein-tyrosine phosphatase dephosphorylates PGP to form phosphatidylglycerol (PG). Last, cardiolipin synthase catalyzes the synthesis of cardiolipin by transferring a phosphatidyl group from a second CDP-diacylglycerol to PG. It requires a divalent metal cation cofactor.

References
PMID 15057822, PMID 22673903, PMID 15489334, PMID 15632090